Generated from BioCyc Pathway/Genome Database (bernardnguyen/RetSynth): PWY-5515, PWY-5257
Organism: an organism or community that the file does not name
4 reactions and 9 genes.

- L-arabitol + NAD+ <-> L-xylulose + NADH + H+ in the CCO-CYTOSOL. L-Arabitol:NAD+ 4-oxidoreductase (L-xylulose-forming) (EC 1.1.1.12), encoded by (MSMEG_3265) or (G-10041) or (G-10040).
- L-arabitol + NADP+ <-> alpha-L-arabinopyranose + NADPH + H+ in the CCO-CYTOSOL. RXN-8772-L-ARABITOL/NADP//ARABINOSE/NADPH/PROTON.40. (EC 1.1.1.21), encoded by (G-12473) or (G-12470) or (b3011) or (b0493) or (b4269) or (b0325).
- L-arabitol + NADP+ <-> beta-L-arabinopyranose + NADPH + H+ in the CCO-CYTOSOL. RXN-8772-L-ARABITOL/NADP//BETA-L-ARABINOSE/NADPH/PROTON.47. (EC 1.1.1.21), encoded by (G-12473) or (G-12470) or (b3011) or (b0493) or (b4269) or (b0325).
- L-arabitol + NADP+ <-> L-Arabinose + NADPH + H+ in the CCO-CYTOSOL. L-Arabitol:NADP+ 1-oxidoreductase (EC 1.1.1.21), encoded by (G-12473) or (G-12470) or (b3011) or (b0493) or (b4269) or (b0325).

Genes: MSMEG_3265, G-10041, G-10040, G-12473, G-12470, b3011, b0493, b4269, b0325